Bacteroides_thetaiotaomicron_VPI-5482_SEED_model (mikacashman/CallingApp): Glyoxylate and dicarboxylate metabolism
Organism: Bacteroides thetaiotaomicron
4 reactions and 4 genes.
The model file names no subsystems; reactions are grouped by the subsystem or pathway that their identifiers have in BiGG, VMH, KEGG or MetaCyc, so a group may be only a fragment of its pathway.

- 4-Hydroxy-2-oxoglutarate <-> Pyruvate + Glyoxalate in the cytosol_0. 4-Hydroxy-2-oxoglutarate glyoxylate-lyase (EC 4.1.3.16, 4.1.3.42), encoded by kb|g.436.peg.4790 and kb|g.436.peg.4790.
- 2 H2O2 -> 2 H2O + O2 in the cytosol_0. hydrogen-peroxide:hydrogen-peroxide oxidoreductase (EC 1.11.1.21, 1.11.1.6), encoded by kb|g.436.peg.1822.
- H2O + 2-Phosphoglycolate -> H+ + Phosphate + Glycolate in the cytosol_0. 2-Phosphoglycolate phosphohydrolase (EC 3.1.3.18), encoded by kb|g.436.peg.3694.
- 10-Formyltetrahydrofolate + H2O -> H+ + Tetrahydrofolate + Formate in the cytosol_0. 10-Formyltetrahydrofolate amidohydrolase (EC 3.5.1.10), encoded by kb|g.436.peg.99.